# One carbon pool by folate - Rhodococcus sp. 21391
KEGG pathway rhzq00670
Organism: Rhodococcus sp. 21391 (Prokaryotes > Bacteria > Actinomycetota > Rhodococcus)
The steps and any description are KEGG's general ones. This genome's genes are matched to them by orthology.
Only part of this genome's gene assignments is listed here.
Class: Metabolism > Metabolism of cofactors and vitamins

## Reactions
- Tetrahydrofolate <=> 5,10-Methylenetetrahydrofolate. 5,10-Methylenetetrahydrofolate + Glycine + H2O <=> Tetrahydrofolate + L-Serine (R00945, EC 2.1.2.1). Catalysed by glycine hydroxymethyltransferase: GO592_00360, GO592_20470.
- L-Cystathionine => L-Cysteine. L-Cystathionine + H2O <=> L-Cysteine + Ammonia + 2-Oxobutanoate (R01001, EC 4.4.1.1). Catalysed by cystathionine gamma-lyase: GO592_16970.
- 5-Methyltetrahydrofolate <=> Tetrahydrofolate. 5-Methyltetrahydrofolate + L-Homocysteine <=> Tetrahydrofolate + L-Methionine (R00946, EC 2.1.1.13). Catalysed by 5-methyltetrahydrofolate--homocysteine methyltransferase: metH (GO592_10020).
- Tetrahydrofolate <=> 5,10-Methylenetetrahydrofolate. [Protein]-S8-aminomethyldihydrolipoyllysine + Tetrahydrofolate <=> Dihydrolipoylprotein + 5,10-Methylenetetrahydrofolate + Ammonia (R04125, EC 2.1.2.10). Catalysed by glycine cleavage system T protein (aminomethyltransferase): gcvT (GO592_00370), gcvT (GO592_08570).
- 5,10-Methylenetetrahydrofolate => 5-Methyltetrahydrofolate. 5-Methyltetrahydrofolate + NAD+ <=> 5,10-Methylenetetrahydrofolate + NADH + H+ (R07168, EC 1.5.1.54). Catalysed by methylenetetrahydrofolate reductase (NADH): metF (GO592_08785).
- 5,10-Methenyltetrahydrofolate => Folinic acid. Folinic acid <=> 5,10-Methenyltetrahydrofolate + H2O (R02300, EC 2.1.2.10). Catalysed by glycine cleavage system T protein (aminomethyltransferase): gcvT.
- 10-Formyltetrahydrofolate => Tetrahydrofolate. 10-Formyltetrahydrofolate + H2O <=> Formate + Tetrahydrofolate (R00944, EC 3.5.1.10). Catalysed by formyltetrahydrofolate deformylase: purU (GO592_04060), purU (GO592_05460).
- 10-Formyltetrahydrofolate <=> Tetrahydrofolate. 10-Formyltetrahydrofolate + 1-(5'-Phosphoribosyl)-5-amino-4-imidazolecarboxamide <=> Tetrahydrofolate + 1-(5'-Phosphoribosyl)-5-formamido-4-imidazolecarboxamide (R04560, EC 2.1.2.3). Catalysed by phosphoribosylaminoimidazolecarboxamide formyltransferase / IMP cyclohydrolase: purH (GO592_21840).

## Other genes on the map
- gcvP (GO592_00375): glycine cleavage system P protein (glycine dehydrogenase) [K00281; EC 1.4.4.2]
- gcvP (GO592_09810): glycine cleavage system P protein (glycine dehydrogenase) [K00281; EC 1.4.4.2]
- gcvPA (GO592_36930): glycine cleavage system P protein (glycine dehydrogenase) subunit 1 [K00282; EC 1.4.4.2]
- lpdA (GO592_00385): dihydrolipoyl dehydrogenase [K00382; EC 1.8.1.4]
- lpdA (GO592_03865): dihydrolipoyl dehydrogenase [K00382; EC 1.8.1.4]
- lpdA (GO592_23260): dihydrolipoyl dehydrogenase [K00382; EC 1.8.1.4]
- lpdA (GO592_32580): dihydrolipoyl dehydrogenase [K00382; EC 1.8.1.4]
- lpdA (GO592_33520): dihydrolipoyl dehydrogenase [K00382; EC 1.8.1.4]

## Modules complete in this genome
- Glycine cleavage system (M00621)
